Reactions with no subsystem in Limosilactobacillus reuteri
Subsystem of Lreu_draft_1 (Lactobacillus_reuteri_MM41A_GEM), a genome-scale metabolic model of Limosilactobacillus reuteri. It holds 79 reactions and 56 genes.

1. Aryl alcohol dehydrogenase (AALDH)
   H+ + Nicotinamide adenine dinucleotide - reduced + Phenylacetaldehyde <=> Nicotinamide adenine dinucleotide + Phenylethyl alcohol  (cytosol)
   Genes: MBLCLPDI_01648

2. Acyl carrier protein synthase (ACPS2)
   Apoprotein + Coenzyme A => Acyl carrier protein + H+ + Adenosine 3',5'-bisphosphate  (cytosol)
   Genes: LLMG_RS08960_missing and MBLCLPDI_00272

3. Malonyl CoAacyl carrier protein S malonyltransferase (MACPMT)
   Acyl carrier protein + Malonyl CoA => Coenzyme A + Malonyl acyl carrier protein  (cytosol)
   Genes: MBLCLPDI_01085

4. Butyryl acyl carrier proteinmalonyl acyl carrier proteinC acyltransferase decarboxylating (MCMAT2)
   Butyryl acyl carrier protein + H+ + Malonyl acyl carrier protein => 3 Oxohexanoyl acyl carrier protein + Acyl carrier protein + CO2  (cytosol)
   Genes: MBLCLPDI_01083

5. 3R 3 Hydroxyhexanoyl acyl carrier proteinNADP oxidoreductase (HHYR2)
   3 Oxohexanoyl acyl carrier protein + H+ + Nicotinamide adenine dinucleotide phosphate - reduced => 3 Hydroxyhexanoyl acp + Nicotinamide adenine dinucleotide phosphate  (cytosol)
   Genes: MBLCLPDI_01084

6. 3R 3 Hydroxybutanoyl acyl carrier protein hydro lyase (HHYHL2)
   3 Hydroxyhexanoyl acp => Trans Hex 2 enoyl acp + H2O  (cytosol)
   Genes: MBLCLPDI_01089 or LLMG_RS08935_missing

7. Hexanoyl acyl carrier proteinmalonyl CoA C acyltransferase (HEMAT2)
   Trans Hex 2 enoyl acp + H+ + Nicotinamide adenine dinucleotide - reduced => Hexanoyl acyl carrier protein + Nicotinamide adenine dinucleotide  (cytosol)
   Genes: MBLCLPDI_01077

8. Hexanoyl acyl carrier proteinmalonyl acyl carrier protein C acyltransferase (MCMAT3)
   H+ + Hexanoyl acyl carrier protein + Malonyl acyl carrier protein => 3 Oxooctanoyl acyl carrier protein + Acyl carrier protein + CO2  (cytosol)
   Genes: MBLCLPDI_01083

9. 3R 3 Hydroxyoctanoyl acyl carrier proteinNADP oxidoreductase (HOCR3)
   3 Oxooctanoyl acyl carrier protein + H+ + Nicotinamide adenine dinucleotide phosphate - reduced => 3 Hydroxyoctanoyl acyl carrier protein + Nicotinamide adenine dinucleotide phosphate  (cytosol)
   Genes: MBLCLPDI_01084

10. 3R 3 Hydroxybutanoyl acyl carrier protein hydro lyase (HOCHL3)
   3 Hydroxyoctanoyl acyl carrier protein => Trans Oct 2 enoyl acp + H2O  (cytosol)
   Genes: MBLCLPDI_01089 or LLMG_RS08935_missing

11. Octanoyl acyl carrier proteinmalonyl CoA C acyltransferase (OCMAT3)
   Trans Oct 2 enoyl acp + H+ + Nicotinamide adenine dinucleotide - reduced => Nicotinamide adenine dinucleotide + Octanoyl acyl carrier protein  (cytosol)
   Genes: MBLCLPDI_01077

12. Octanoyl acyl carrier proteinmalonyl acyl carrier protein C acyltransferase decarboxylating (MCMAT4)
   H+ + Malonyl acyl carrier protein + Octanoyl acyl carrier protein => 3 Oxodecanoyl acyl carrier protein + Acyl carrier protein + CO2  (cytosol)
   Genes: MBLCLPDI_01083

13. 3R 3 Hydroxydecanoyl acyl carrier proteinNADP oxidoreductase (HDER4)
   3 Oxodecanoyl acyl carrier protein + H+ + Nicotinamide adenine dinucleotide phosphate - reduced => 3R 3 Hydroxydecanoyl acyl carrier protein + Nicotinamide adenine dinucleotide phosphate  (cytosol)
   Genes: MBLCLPDI_01084

14. 3R 3 Hydroxybutanoyl acyl carrier protein hydro lyase (HDEHL4)
   3R 3 Hydroxydecanoyl acyl carrier protein => Trans Dec 2 enoyl acyl carrier protein + H2O  (cytosol)
   Genes: MBLCLPDI_01089 or LLMG_RS08935_missing

15. Decanoyl acyl carrier proteinmalonyl CoA C acyltransferase (DEMAT4)
   Trans Dec 2 enoyl acyl carrier protein + H+ + Nicotinamide adenine dinucleotide - reduced => Decanoyl acyl carrier protein + Nicotinamide adenine dinucleotide  (cytosol)
   Genes: MBLCLPDI_01077

16. Decanoyl acyl carrier proteinmalonyl acyl carrier protein C acyltransferase (MCMAT5)
   Decanoyl acyl carrier protein + H+ + Malonyl acyl carrier protein => 3 Oxododecanoyl acyl carrier protein + Acyl carrier protein + CO2  (cytosol)
   Genes: MBLCLPDI_01083

17. 3R 3 Hydroxydodecanoyl acyl carrier proteinNADP oxidoreductase (HDDR5)
   3 Oxododecanoyl acyl carrier protein + H+ + Nicotinamide adenine dinucleotide phosphate - reduced => 3 Hydroxydodecanoyl acyl carrier protein + Nicotinamide adenine dinucleotide phosphate  (cytosol)
   Genes: MBLCLPDI_01084

18. 3R 3 Hydroxybutanoyl acyl carrier protein hydro lyase (HDDHL5)
   3 Hydroxydodecanoyl acyl carrier protein => Trans Dodec 2 enoyl acyl carrier protein + H2O  (cytosol)
   Genes: MBLCLPDI_01089 or LLMG_RS08935_missing

19. Dodecanoyl acyl carrier protein malonyl CoA C acyltransferase (DDMAT5)
   Trans Dodec 2 enoyl acyl carrier protein + H+ + Nicotinamide adenine dinucleotide - reduced => Dodecanoyl acyl carrier protein + Nicotinamide adenine dinucleotide  (cytosol)
   Genes: MBLCLPDI_01077

20. Dodecanoyl acyl carrier proteinmalonyl acyl carrier protein C acyltransferase (MCMAT6)
   Dodecanoyl acyl carrier protein + H+ + Malonyl acyl carrier protein => 3 Oxotetradecanoyl acyl carrier protein + Acyl carrier protein + CO2  (cytosol)
   Genes: MBLCLPDI_01083

21. 3R 3 Hydroxytetradecanoyl acyl carrier proteinNADP oxidoreductase (HTDR6)
   3 Oxotetradecanoyl acyl carrier protein + H+ + Nicotinamide adenine dinucleotide phosphate - reduced => 3R 3 Hydroxytetradecanoyl acyl carrier protein + Nicotinamide adenine dinucleotide phosphate  (cytosol)
   Genes: MBLCLPDI_01084

22. 3R 3 Hydroxypalmitoyl acyl carrier protein hydro lyase (HTDHL6)
   3R 3 Hydroxytetradecanoyl acyl carrier protein => Trans Tetradec 2 enoyl acyl carrier protein + H2O  (cytosol)
   Genes: MBLCLPDI_01089 or LLMG_RS08935_missing

23. Tetradecanoyl acyl carrier proteinmalonyl CoA C acyltransferase (TDMAT6)
   Trans Tetradec 2 enoyl acyl carrier protein + H+ + Nicotinamide adenine dinucleotide - reduced => Nicotinamide adenine dinucleotide + Tetradecanoyl acyl carrier protein  (cytosol)
   Genes: MBLCLPDI_01077

24. 1 Acyl glycerol 3 phosphate acyltransferase lactis specific specific (AGAT_LRE)
   0.03 Cis Hexadec 2 enoyl acyl carrier protein + 0.005 Cis Tetradec 2 enoyl acyl carrier protein + 0.01 1 Acyl sn glycerol 3 phosphate lactis specific + 0.13 Cyclopropanoyl octadecanoyl acyl carrier protein + 0.295 Hexadecanoyl acyl carrier protein + 0.01 Octadecanoyl acyl carrier protein + 0.44 Cis Octadec 2 enoyl acyl carrier protein + 0.09 Tetradecanoyl acyl carrier protein => Acyl carrier protein + 0.01 Phosphatidic acid Lactis specific  (cytosol)
   Genes: MBLCLPDI_00765

25. CDP Diacylglycerol synthetase Lactis specific (DASYN_LRE)
   CTP + H+ + 0.01 Phosphatidic acid Lactis specific <=> 0.01 CDPdiacylglycerol lactis specific + Diphosphate  (cytosol)
   Genes: MBLCLPDI_00776

26. Phosphatidylglycerol synthase lactis specific (PGSA_LRE)
   0.01 CDPdiacylglycerol lactis specific + Glycerol 3-phosphate <=> CMP + H+ + 0.01 Phosphatidylglycerophosphate lactis specific  (cytosol)
   Genes: MBLCLPDI_00571

27. Tetradecanoyl acyl carrier proteinmalonyl acyl carrier protein C acyltransferase (MCMAT7)
   H+ + Malonyl acyl carrier protein + Tetradecanoyl acyl carrier protein => 3 Oxohexadecanoyl acp + Acyl carrier protein + CO2  (cytosol)
   Genes: MBLCLPDI_01083

28. 3R 3 Hydroxypalmitoyl acyl carrier proteinNADP oxidoreductase (HHDR7)
   3 Oxohexadecanoyl acp + H+ + Nicotinamide adenine dinucleotide phosphate - reduced => 3R 3 Hydroxypalmitoyl acyl carrier protein + Nicotinamide adenine dinucleotide phosphate  (cytosol)
   Genes: MBLCLPDI_01084

29. 3R 3 Hydroxypalmitoyl acyl carrier protein hydro lyase (HHDHL7)
   3R 3 Hydroxypalmitoyl acyl carrier protein => Trans Hexadec 2 enoyl acyl carrier protein + H2O  (cytosol)
   Genes: LLMG_RS08935_missing or MBLCLPDI_01089

30. Hexadecanoyl acyl carrier proteinmalonyl CoA C acyltransferase (HDMAT7)
   Trans Hexadec 2 enoyl acyl carrier protein + H+ + Nicotinamide adenine dinucleotide - reduced => Hexadecanoyl acyl carrier protein + Nicotinamide adenine dinucleotide  (cytosol)
   Genes: MBLCLPDI_01077

31. Hexadecanoyl acyl carrier proteinmalonyl acyl carrier protein C acyltransferase (MCMAT8)
   H+ + Hexadecanoyl acyl carrier protein + Malonyl acyl carrier protein => 3 Oxooctadecanoyl acp + Acyl carrier protein + CO2  (cytosol)
   Genes: MBLCLPDI_01083

32. 3R 3 Hydroxyoctadecanoyl acyl carrier proteinNADP oxidoreductase (HODR8)
   3 Oxooctadecanoyl acp + H+ + Nicotinamide adenine dinucleotide phosphate - reduced => 3R 3 Hydroxyoctadecanoyl acyl carrier protein + Nicotinamide adenine dinucleotide phosphate  (cytosol)
   Genes: MBLCLPDI_01084

33. 3R 3 Hydroxyoctadecanoyl acyl carrier protein hydro lyase (HODHL8)
   3R 3 Hydroxyoctadecanoyl acyl carrier protein => Trans Octadec 2 enoyl acyl carrier protein + H2O  (cytosol)
   Genes: LLMG_RS08935_missing or MBLCLPDI_01089

34. Octadecanoyl acyl carrier proteinmalonyl CoA C acyltransferase (OCDMAT8)
   Trans Octadec 2 enoyl acyl carrier protein + H+ + Nicotinamide adenine dinucleotide - reduced => Nicotinamide adenine dinucleotide + Octadecanoyl acyl carrier protein  (cytosol)
   Genes: MBLCLPDI_01077

35. Acetyl diaminopimelate deacetylase (ADPDS)
   H2O + H+ + N6 Acetyl LL 2 6 diaminoheptanedioate => LL-2,6-Diaminoheptanedioate + Acetate  (cytosol)
   Genes: MBLCLPDI_00696

36. Alanyl tRNA synthetase (ALATRS_1)
   L-Alanine + ATP + TRNA(Ala) => L-Alanyl-tRNA(Ala) + AMP + H+ + Diphosphate  (cytosol)
   Genes: MBLCLPDI_00583

37. Arginine deiminase (ARGDI_1)
   L-Arginine + H2O => L-Citrulline + H+ + Ammonia  (cytosol)
   Genes: MBLCLPDI_00494

38. Cyclopropane fatty acid synthase n180 (CFAS180)
   S-Adenosyl-L-methionine + Cis Octadec 2 enoyl acyl carrier protein => S-Adenosyl-L-homocysteine + Cyclopropanoyl octadecanoyl acyl carrier protein + H+  (cytosol)
   Genes: MBLCLPDI_00135

39. Cardiolipin Synthase lactis specific (CLPNS_LRE)
   0.02 Phospatidylglycerol Lactis specific <=> 0.01 Cardiolipin lactis specific + Glycerol  (cytosol)
   Genes: MBLCLPDI_01949

40. Cysteinyl tRNA synthetase (CYSTRS_1)
   ATP + L-Cysteine + TRNA(Cys) => AMP + L-Cysteinyl-tRNA(Cys) + H+ + Diphosphate  (cytosol)
   Genes: MBLCLPDI_00330

41. 1 2 diacylglycerol 3 glucosyltransferase Lactis specific (DAGGT_LRE)
   0.01 1 2 diacylglycerol lactis specific + 2 UDPglucose => 0.01 Diglucosyl 1 2 diacylglycerol + 2 H+ + 2 UDP  (cytosol)
   Genes: LLMG_RS12135_missing and MBLCLPDI_01474

42. Diacylglycerol kinase Lactis specific (DAGK_LRE)
   0.01 1 2 diacylglycerol lactis specific + ATP => ADP + H+ + 0.01 Phosphatidic acid Lactis specific  (cytosol)
   Genes: MBLCLPDI_00825

43. D Alanine lipoteichoic acid ligase (DALTAL_LRE)
   0.01 Lipoteichoic acid n16 Lactis specific + 6 D-Alanine + 6 ATP => 0.01 Lipoteichoic acid n16 with 038 ala substitutions + 6 ADP + 6 Phosphate  (cytosol)
   Genes: LLMG_RS06170_missing and MBLCLPDI_00270 and MBLCLPDI_00269 and MBLCLPDI_00267

44. DCMP deaminase (DCMPDA_1)
   DCMP + H2O => DUMP + Ammonia  (cytosol)
   Genes: MBLCLPDI_00726

45. 1 4 dihydroxy 2 naphthoate octaprenyltransferase (DHNAOT_1)
   1,4-Dihydroxy-2-naphthoate + Nicotinamide adenine dinucleotide + All-trans-Octaprenyl diphosphate => 2-Demethylmenaquinone 8 + CO2 + Nicotinamide adenine dinucleotide - reduced + Diphosphate  (cytosol)
   Genes: MBLCLPDI_01210

46. Fumarate reductase NADH (FRDx)
   Fumarate + H+ + Nicotinamide adenine dinucleotide - reduced <=> Nicotinamide adenine dinucleotide + Succinate  (cytosol)
   Genes: MBLCLPDI_01688

47. Aldose 1 epimerase (GALM)
   D-Galactose <=> Alpha D galactose  (cytosol)
   Genes: MBLCLPDI_01697

48. Galactokinase (GALK2)
   Alpha D galactose + ATP => ADP + Alpha-D-Galactose 1-phosphate + H+  (cytosol)
   Genes: MBLCLPDI_01933

49. Glutamyl tRNAgln synthetase (GLUTRS2)
   ATP + L-Glutamate + TRNA(Gln) => AMP + Glutamine tRNA charged with glutamate + H+ + Diphosphate  (cytosol)
   Genes: MBLCLPDI_01336

50. Glutaminyl tRNA synthetase (GLNTRS2)
   ATP + Glutamine tRNA charged with glutamate + Ammonium => AMP + L-Glutaminyl-tRNA(Gln) + H+ + Diphosphate  (cytosol)
   Genes: MBLCLPDI_01592 and MBLCLPDI_01593 and LLMG_RS00930_missing

51. Glycyl tRNA synthetase (GLYTRS_1)
   ATP + Glycine + TRNA(Gly) => AMP + Glycyl-tRNA(Gly) + H+ + Diphosphate  (cytosol)
   Genes: MBLCLPDI_00829 and MBLCLPDI_00828

52. 3R 3 Hydroxybutanoyl acyl carrier proteinNADP oxidoreductase (HBUR1)
   Acetoacetyl acyl carrier protein + H+ + Nicotinamide adenine dinucleotide phosphate - reduced => 3R 3 Hydroxybutanoyl acyl carrier protein + Nicotinamide adenine dinucleotide phosphate  (cytosol)
   Genes: MBLCLPDI_01084

53. 3R 3 Hydroxybutanoyl acyl carrier protein hydro lyase (HBUHL1)
   3R 3 Hydroxybutanoyl acyl carrier protein => But 2 enoyl acyl carrier protein + H2O  (cytosol)
   Genes: MBLCLPDI_01089 or LLMG_RS08935_missing

54. Butyryl acyl carrier proteinmalonyl CoA C acyltransferase (BTMAT1)
   But 2 enoyl acyl carrier protein + H+ + Nicotinamide adenine dinucleotide - reduced => Butyryl acyl carrier protein + Nicotinamide adenine dinucleotide  (cytosol)
   Genes: MBLCLPDI_01077

55. Histidyl tRNA synthetase (HISTRS_1)
   ATP + L-Histidine + TRNA(His) => AMP + H+ + L-Histidyl-tRNA(His) + Diphosphate  (cytosol)
   Genes: MBLCLPDI_02010 or LLMG_RS06580_missing

56. Lysyl tRNA synthetase (LYSTRS_1)
   ATP + L-Lysine + TRNA(Lys) => AMP + H+ + L-Lysine-tRNA (Lys) + Diphosphate  (cytosol)
   Genes: MBLCLPDI_00289

57. Malolactic enzyme (MALLAC)
   H+ + L-Malate => CO2 + L-Lactate  (cytosol)
   Genes: MBLCLPDI_01690

58. Methionyl tRNA synthetase (METTRS_1)
   ATP + L-Methionine + TRNA(Met) => AMP + H+ + L-Methionyl-tRNA (Met) + Diphosphate  (cytosol)
   Genes: MBLCLPDI_00228

59. NADH peroxidase (NADHPO), EC 1.11.1.1
   Hydrogen peroxide + H+ + Nicotinamide adenine dinucleotide - reduced => 2 H2O + Nicotinamide adenine dinucleotide  (cytosol)
   Genes: MBLCLPDI_00072
   Rhea 18509, 18510; KEGG R00090; MetaNetX MNXR101879 Closed in the default model.

60. NADH oxidase (NOX), EC 1.6.3.1, 1.6.3.3
   H+ + Nicotinamide adenine dinucleotide - reduced + O2 => Hydrogen peroxide + Nicotinamide adenine dinucleotide  (cytosol)
   Genes: LLMG_RS08890_missing or MBLCLPDI_00072
   Rhea 11264, 11265; KEGG R07171; MetaNetX MNXR102010

61. NADH oxidase H2O forming (NOX2)
   2 H+ + 2 Nicotinamide adenine dinucleotide - reduced + O2 => 2 H2O + 2 Nicotinamide adenine dinucleotide  (cytosol)
   Genes: MBLCLPDI_00072 or LLMG_RS08890_missing Closed in the default model.

62. Peptidoglycan glycosyltransferase (PGGT2)
   Undecaprenyl-diphospho-N-acetylmuramoyl-(N-acetylglucosamine)-L-alanyl-D-glutamyl-L-lysyl-D-alanyl-D-alanine => Peptidoglycan + Undecaprenyl diphosphate  (cytosol)
   Genes: (MBLCLPDI_01404 and MBLCLPDI_01007 and MBLCLPDI_00669) or (MBLCLPDI_01404 and MBLCLPDI_01007 and MBLCLPDI_01346)

63. Prenyl transferase (PREN)
   Farnesyl diphosphate + 4 Isopentenyl diphosphate => All-trans-Heptaprenyl diphosphate + 4 Diphosphate  (cytosol)
   Genes: MBLCLPDI_01211

64. Pyrimidine nucleoside phosphorylase pyrimidine nucleoside (PYNP4)
   Phosphate + Pyrimidine nucleoside <=> Pyrimidine + Alpha-D-Ribose 1-phosphate  (cytosol)
   Genes: MBLCLPDI_00119

65. Seryl tRNA synthetase (SERTRS_1)
   ATP + L-Serine + TRNA(Ser) => AMP + H+ + Diphosphate + L-Seryl-tRNA(Ser)  (cytosol)
   Genes: MBLCLPDI_00103

66. Thymidine kinase GTPThymidine (TMDK2)
   GTP + Thymidine => DTMP + GDP + H+  (cytosol)
   Genes: MBLCLPDI_00500

67. UDP glucosyltransferase monoacylglycerol (UGT1_LRE)
   0.01 1 2 diacylglycerol lactis specific + UDPglucose => H+ + 0.01 Monoglucosyl 1 2 diacylglycerol + UDP  (cytosol)
   Genes: MBLCLPDI_00672

68. UDP glucosyltransferase diacylglycerol (UGT2_LRE)
   0.01 Monoglucosyl 1 2 diacylglycerol + UDPglucose => 0.01 Diglucosyl 1 2 diacylglycerol + H+ + UDP  (cytosol)
   Genes: MBLCLPDI_00672

69. Aromatic amino acid aminotransferase tyrosine (aratyr1)
   4-Methyl-2-oxopentanoate + L-Tyrosine <=> 3-(4-Hydroxyphenyl)pyruvate + L-Leucine  (cytosol)
   Genes: MBLCLPDI_00832

70. Aromatic amino acid aminotransferase tyrosine (aratyr2)
   (S)-3-Methyl-2-oxopentanoate + L-Tyrosine <=> 3-(4-Hydroxyphenyl)pyruvate + L-Isoleucine  (cytosol)
   Genes: MBLCLPDI_00832

71. Aromatic amino acid aminotransferase tyrosine (aratyr3)
   Phenylpyruvate + L-Tyrosine <=> 3-(4-Hydroxyphenyl)pyruvate + L-Phenylalanine  (cytosol)
   Genes: MBLCLPDI_00832

72. Aromatic amino acid aminotransferase tyrosine (aratyr4)
   Indolepyruvate + L-Tyrosine <=> 3-(4-Hydroxyphenyl)pyruvate + L-Tryptophan  (cytosol)
   Genes: MBLCLPDI_00832

73. Aromatic amino acid aminotransferase phenylalanine (araphe3)
   Indolepyruvate + L-Phenylalanine <=> Phenylpyruvate + L-Tryptophan  (cytosol)
   Genes: MBLCLPDI_00832

74. Aromatic amino acid aminotransferase phenylalanine (araphe1)
   4-Methyl-2-oxopentanoate + L-Phenylalanine <=> L-Leucine + Phenylpyruvate  (cytosol)
   Genes: MBLCLPDI_00832

75. Aromatic amino acid aminotransferase tryptophan (aratry1)
   4-Methyl-2-oxopentanoate + L-Tryptophan <=> Indolepyruvate + L-Leucine  (cytosol)
   Genes: MBLCLPDI_00832

76. Aromatic amino acid aminotransferase tryptophan (aratry2)
   (S)-3-Methyl-2-oxopentanoate + L-Tryptophan <=> L-Isoleucine + Indolepyruvate  (cytosol)
   Genes: MBLCLPDI_00832

77. Isoleucyl tRNA synthetase (ILETRS_1)
   ATP + L-Isoleucine + TRNA(Ile) => AMP + H+ + L-Isoleucyl-tRNA(Ile) + Diphosphate  (cytosol)
   Genes: MBLCLPDI_00680

78. Aromatic amino acid aminotransferase phenylalanine (araphe2)
   (S)-3-Methyl-2-oxopentanoate + L-Phenylalanine <=> L-Isoleucine + Phenylpyruvate  (cytosol)
   Genes: MBLCLPDI_00832

79. Phenylalanyl tRNA synthetase (PHETRS_1)
   ATP + L-Phenylalanine + TRNA(Phe) => AMP + H+ + L-Phenylalanyl-tRNA(Phe) + Diphosphate  (cytosol)
   Genes: MBLCLPDI_01352 and MBLCLPDI_01353

Genes: MBLCLPDI_01648, LLMG_RS08960_missing, MBLCLPDI_00272, MBLCLPDI_00696, MBLCLPDI_00765, MBLCLPDI_00583, MBLCLPDI_00494, MBLCLPDI_01077, MBLCLPDI_00135, MBLCLPDI_01949, MBLCLPDI_00330, LLMG_RS12135_missing, MBLCLPDI_01474, MBLCLPDI_00825, LLMG_RS06170_missing, MBLCLPDI_00270, MBLCLPDI_00269, MBLCLPDI_00267, MBLCLPDI_00776, MBLCLPDI_00726, MBLCLPDI_01210, MBLCLPDI_01688, MBLCLPDI_01933, MBLCLPDI_01697, MBLCLPDI_01592, MBLCLPDI_01593, LLMG_RS00930_missing, MBLCLPDI_01336, MBLCLPDI_00829, MBLCLPDI_00828, MBLCLPDI_01089, LLMG_RS08935_missing, MBLCLPDI_01084, MBLCLPDI_02010, LLMG_RS06580_missing, MBLCLPDI_00680, MBLCLPDI_00289, MBLCLPDI_01085, MBLCLPDI_01690, MBLCLPDI_01083, MBLCLPDI_00228, MBLCLPDI_00072, LLMG_RS08890_missing, MBLCLPDI_01404, MBLCLPDI_01007, MBLCLPDI_00669, MBLCLPDI_01346, MBLCLPDI_00571, MBLCLPDI_01352, MBLCLPDI_01353, MBLCLPDI_01211, MBLCLPDI_00119, MBLCLPDI_00103, MBLCLPDI_00500, MBLCLPDI_00672, MBLCLPDI_00832